Gut microbiome atlas model msp_0410: Vitamin B6 metabolism
Organism: Clostridiales bacterium CIM:MAG 131 (metagenomic species pangenome msp_0410)
5 reactions.
The model file names no subsystems; reactions are grouped by the subsystem or pathway that their identifiers have in BiGG, VMH, KEGG or MetaCyc, so a group may be only a fragment of its pathway.

- ATP + Pyridoxal → ADP + Pyridoxal phosphate in the cytosol. ATP:pyridoxal 5'-phosphotransferase (EC 2.7.1.35), no gene assigned.
- ATP + Pyridoxol → ADP + Pyridoxine phosphate in the cytosol. ATP:pyridoxal 5'-phosphotransferase (EC 2.7.1.35), no gene assigned.
- ATP + PM → ADP + Pyridoxamine phosphate in the cytosol. ATP:pyridoxal 5'-phosphotransferase (EC 2.7.1.35), no gene assigned.
- 2-Oxoglutarate + 4-(Phosphonooxy)-threonine ⇌ L-Glutamate + 2-Oxo-3-hydroxy-4-phosphobutanoate in the cytosol. O-Phospho-4-hydroxy-L-threonine:2-oxoglutarate aminotransferase (EC 2.6.1.52), no gene assigned.
- H2O + 4-(Phosphonooxy)-threonine → Phosphate + H+ + 4-Hydroxy-L-threonine in the cytosol. O-Phospho-4-hydroxy-L-threonine phospho-lyase (adding water) (EC 4.2.3.1), no gene assigned.